One subsystem of v1 (niazchebuet/mazie_CH), a genome-scale metabolic model of Zea mays: 58 reactions and 82 genes (part 3 of 3).
The model file names no subsystems; reactions are grouped by the subsystem or pathway that their identifiers have in BiGG, VMH, KEGG or MetaCyc, so a group may be only a fragment of its pathway.

57. 1,2-Benzenediol oxygen oxidoreductase
   Oxygen + 2 L-Tyrosine ⇌ 2 3,4-Dihydroxy-L-Phenylalanine  ( Mesophyll mitochondria)
   Genes: AC209206.3_FG

58. 3,4-dihydroxy-L-phenylalanine oxygen oxidoreductase
   Oxygen + 2 3,4-Dihydroxy-L-Phenylalanine ⇌ 2 H2O + 2 Dopaquinone  ( Mesophyll mitochondria)
   Genes: AC209206.3_FG

Subsystem: Tyrosine metabolism